1496.3081.PATRIC.KEGGprot.bhi (csbl/cdifficile_diet_interactions): Cysteine and methionine metabolism
Organism: an organism or community that the file does not name
26 reactions and 37 genes.
The model file names no subsystems; reactions are grouped by the subsystem or pathway that their identifiers have in BiGG, VMH, KEGG or MetaCyc, so a group may be only a fragment of its pathway.
The model names genes by KEGG entries, such as cdf:CD630_34410. These are probably homologs, not this organism's own genes.

1. L-Cystine L-Cysteine-Lyase (Deaminating) (rxn01735_c), EC 4.4.1.1, 4.4.1.8
   L-Cystine + H2O ⇌ Thiocysteine + NH3 + Pyruvate  (cytosol)
   Genes: cdf:CD630_34410 or fpe:Ferpe_0257 or cdc:CD196_2575 or cdf:CD630_26960 or cdf:CD630_24840

2. 3-Mercaptopyruvate:cyanide sulfurtransferase (rxn02229_c), EC 2.8.1.2
   Mercaptopyruvate + Sulfite ⇌ Pyruvate + H2S2O3  (cytosol)
   Genes: cdf:CD630_15350

3. Beta-cystathionase (rxn30634_c), EC 4.4.1.8
   (2R)-2-azaniumyl-4-{[(2R)-2-azaniumyl-2-carboxylatoethyl]sulfanyl}butanoate + H2O → Homocysteine + NH3 + Pyruvate  (cytosol)
   Genes: cdf:CD630_34410 or fpe:Ferpe_0257 or cdc:CD196_2575 or cdf:CD630_26960 or cdf:CD630_24840

4. ADENOSYLHOMOCYSTEINASE-RXN (rxn33400_c), EC 3.3.1.1
   H2O + S-Adenosyl-homocysteine ⇌ Homocysteine + Adenosine  (cytosol)
   Genes: prg:RB151_009590

5. 5-Methyltetrahydrofolate:L-homocysteine S-methyltransferase (rxn35345_c), EC 2.1.1.13
   Homocysteine + 5-Methyltetrahydrofolate ⇌ L-Methionine + Tetrahydrofolate  (cytosol)
   Genes: eel:EUBELI_01383 or cdf:CD630_35960

6. L-Methionine methanethiol-lyase (deaminating) (rxn30731_c), EC 4.4.1.11
   H2O + L-Methionine → 2-Oxobutyrate + MTTL + NH3  (cytosol)
   Genes: cdf:CD630_35770 or cbi:CLJ_B0032

7. Methionine Adenosyltransferase (rxn28979_c), EC 2.5.1.6
   H2O + ATP + L-Methionine → Phosphate + PPi + S-Adenosyl-L-methionine + H+  (cytosol)
   Genes: cdf:CD630_01300

8. DNA (cytosine-5-)-methyltransferase (rxn35283_c), EC 2.1.1.37
   DNA cytosine + S-Adenosyl-L-methionine ⇌ DNA 5-methylcytosine + S-Adenosyl-homocysteine + H+  (cytosol)
   Genes: anr:Ana3638_05625 or dsw:QR90_05065 or rto:RTO_14860 or kan:IMCC3317_00230

9. S-Adenosyl-L-homocysteine homocysteinylribohydrolase (rxn00143_c), EC 3.2.2.9
   H2O + S-Adenosyl-homocysteine ⇌ S-Ribosylhomocysteine + Adenine  (cytosol)
   Genes: cdf:CD630_26110

10. 5'-methylthioadenosine nucleosidase (rxn30734_c), EC 3.2.2.16, 3.2.2.9
   H2O + 5-Methylthioadenosine ⇌ 5-Methylthio-D-ribose + Adenine  (cytosol)
   Genes: cdf:CD630_26110

11. S-(5-deoxy-D-ribos-5-yl)-L-homocysteine homocysteine-lyase[(4S)-4,5-dihydroxypentan-2,3-dione-forming] (rxn14169_c), EC 4.4.1.21
   S-Ribosylhomocysteine → N-(3-Oxododecanoyl)homoserine lactone + Homocysteine  (cytosol)
   Genes: cdf:CD630_35980

12. Adenosylmethionine Decarboxylase (rxn32132_c), EC 4.1.1.50
   S-Adenosyl-L-methionine + H+ → CO2 + S-Adenosylmethioninamine  (cytosol)
   Genes: cdf:CD630_08890

13. Putrescine Aminopropyltransferase (rxn28988_c), EC 2.5.1.16
   S-Adenosylmethioninamine + Putrescine ⇌ Spermidine + H+ + 5-Methylthioadenosine  (cytosol)
   Genes: cdf:CD630_08900

14. S-Adenosylmethioninamine:Spermidine 3-Aminopropyltransferase (rxn34576_c), EC 2.5.1.16, 2.5.1.22
   Spermine + H+ + 5-Methylthioadenosine ⇌ Spermidine + S-Adenosylmethioninamine  (cytosol)
   Genes: cdf:CD630_08900

15. 2-keto-4-methylthiobutyrate transamination (rxn32249_c), EC 2.6.1.5, 2.6.1.57
   4-methylthio 2-oxobutyrate + L-Glutamate ⇌ 2-Oxoglutarate + L-Methionine  (cytosol)
   Genes: cdf:CD630_23820 or mdv:C5Q96_00430

16. L-Cysteate:2-oxoglutarate aminotransferase (rxn33740_c), EC 2.6.1.1
   L-Cysteate + 2-Oxoglutarate ⇌ 3-Sulfopyruvate + L-Glutamate  (cytosol)
   Genes: cdf:CD630_01070 or cdf:CD630_13390 or pdc:CDIF630_03092

17. 3-Sulfino-L-Alanine:2-Oxoglutarate Aminotransferase (rxn33295_c), EC 2.6.1.1
   3-Sulfinoalanine + 2-Oxoglutarate ⇌ 3-Sulfinopyruvate + L-Glutamate  (cytosol)
   Genes: cdf:CD630_01070 or cdf:CD630_13390 or pdc:CDIF630_03092

18. L-Serine hydro-lyase (deaminating) (rxn00426_c), EC 4.3.1.17
   L-Serine ⇌ Dehydroalanine + H2O  (cytosol)
   Genes: cdf:CD630_32220

19. 3-Sulfino-L-alanine 4-carboxy-lyase (rxn00624_c), EC 4.1.1.12
   3-Sulfinoalanine + H+ ⇌ Sulfur dioxide + L-Alanine  (cytosol)
   Genes: cdf:CD630_25150

20. Serine Acetyltransferase (rxn27109_c), EC 2.3.1.30
   Acetyl-CoA + L-Serine ⇌ CoA + O-Acetyl-L-serine  (cytosol)
   Genes: cdf:CD630_15950 or bsym:CIT39_05030

21. Cysteine Synthase (rxn32343_c), EC 2.5.1.47, 2.5.1.65
   H2S + O-Acetyl-L-serine → Acetate + L-Cysteine  (cytosol)
   Genes: cdf:CD630_15940 or pfla:Pflav_073950 or cdf:CD630_16650

22. L-Cysteine Hydrogen-Sulfide-Lyase (Deaminating; Pyruvate-Forming) (rxn33352_c), EC 4.1.99.1, 4.4.1.1, 4.4.1.28
   H2O + L-Cysteine → H2S + NH3 + Pyruvate + H+  (cytosol)
   Genes: cdf:CD630_34410 or fpe:Ferpe_0257 or cdc:CD196_2575 or cdf:CD630_26960 or mvu:Metvu_0638 or cdf:CD630_24840

23. O-Acetyl-L-Homoserine:Hydrogen Sulfide S-(3-Amino-3-Carboxypropyl)Transferase (rxn35281_c), EC 2.5.1.49, 4.2.99.10
   O-Acetyl-L-homoserine + H2S → Acetate + Homocysteine  (cytosol)
   Genes: cdf:CD630_18250 or sha:SH0593

24. Homoserine O-Succinyltransferase (rxn33981_c), EC 2.3.1.46
   Succinyl-CoA + L-Homoserine → O-Succinyl-L-homoserine + CoA  (cytosol)
   Genes: cdf:CD630_18260

25. Acetyl-CoA:L-homoserine O-acetyltransferase (rxn01303_c), EC 2.3.1.31
   Acetyl-CoA + L-Homoserine → CoA + O-Acetyl-L-homoserine  (cytosol)
   Genes: cdf:CD630_18260

26. 3-Mercaptolactate:NAD+ oxidoreductase (rxn02228_c), EC 1.1.1.27
   3-Mercaptolactate + NAD ⇌ NADH + H+ + Mercaptopyruvate  (cytosol)
   Genes: cdc:CD196_2027